Cyclopropane Fatty Acid (CFA) Biosynthesis (PW356519)

Organism: Escherichia coli O103:H2 str. 12009
Category: Metabolic
Propagated by homology from PW002109

Description:
Cyclopropane fatty acids (CFA) are synthesized by the modification of an unsaturated bond of acyl chains of phospholipid bilayers by methylenation via cyclopropane fatty acyl phospholipid synthase. CFA phospholipid synthase is a unique enzyme in that it acts on the nonpolar part of the phospholipids. The bond that is modified is about nine to eleven carbon atoms from the glycerol backbone. S-adenosyl-L-methionine donates a methylene group to the cis double bond of the unsaturated fatty acid. CFA synthase acts on phosphatidylethanolamine, phosphatidylglycerol and phosphatidylcholine. Cyclopropane fatty acids in the cytoplasmic membrane protect cells from ethanol, high osmotic pressure and other environmental stressors.